Purine and Pyrimidine Biosynthesis in an organism or community that the file does not name
Subsystem of SRR9222406.asm1 (Gibbons-Lab/2021_microbiome_course_data), a genome-scale metabolic model of an organism or community that the file does not name. It holds 29 reactions and 56 genes.
The model file names no subsystems; reactions are grouped by the subsystem or pathway that their identifiers have in BiGG, VMH, KEGG or MetaCyc, so a group may be only a fragment of its pathway.

1. Phosphoribosylaminoimidazole carboxylase (mutase rxn), EC 5.4.99.18
   5-amino-1-(5-phospho-D-ribosyl)imidazole-4-carboxylate <=> 5-phosphoribosyl-5-carboxyaminoimidazole  (cytosol)
   Genes: k141_243_5 or k141_439_22

2. Aspartate carbamoyltransferase, EC 2.1.3.2
   L-Aspartate + Carbamoyl phosphate => N-Carbamoyl-L-aspartate + H+ + Phosphate  (cytosol)
   Genes: k141_101_30 or k141_101_33 or k141_190_39 or k141_432_84 or (k141_101_30 and k141_648_114) or (k141_432_83 and k141_432_84)

3. Dihydroorotase, EC 3.5.2.3
   (S)-Dihydroorotate + H2O <=> N-Carbamoyl-L-aspartate + H+  (cytosol)
   Genes: k141_101_31 or k141_190_39 or k141_648_114

4. CTP synthase (glutamine), EC 6.3.4.2
   ATP + L-Glutamine + H2O + UTP => ADP + CTP + L-Glutamate + 2 H+ + Phosphate  (cytosol)
   Genes: k141_686_13 or k141_824_29

5. Dihydoorotic acid dehydrogenase (quinone8)
   (S)-Dihydroorotate + Ubiquinone-8 => Orotate + Ubiquinol-8  (cytosol)
   Genes: k141_101_34 or k141_432_376 or (k141_101_34 and k141_432_318) or (k141_432_317 and k141_432_318)

6. Orotate phosphoribosyltransferase, EC 2.4.2.10
   Orotidine 5'-phosphate + Diphosphate <=> Orotate + 5-Phospho-alpha-D-ribose 1-diphosphate  (cytosol)
   Genes: k141_101_36 or k141_446_70

7. Glutamine phosphoribosyldiphosphate amidotransferase, EC 2.4.2.14
   L-Glutamine + H2O + 5-Phospho-alpha-D-ribose 1-diphosphate => L-Glutamate + Diphosphate + 5-Phospho-beta-D-ribosylamine  (cytosol)
   Genes: k141_439_16

8. Phosphoribosylglycinamide synthase, EC 6.3.4.13
   ATP + Glycine + 5-Phospho-beta-D-ribosylamine <=> ADP + N1-(5-Phospho-D-ribosyl)glycinamide + H+ + Phosphate  (cytosol)
   Genes: k141_439_11 or k141_761_132

9. Phosphoribosylglycinamide formyltransferase, EC 2.1.2.2
   10-Formyltetrahydrofolate + N1-(5-Phospho-D-ribosyl)glycinamide <=> N2-Formyl-N1-(5-phospho-D-ribosyl)glycinamide + H+ + 5,6,7,8-Tetrahydrofolate  (cytosol)
   Genes: k141_439_14 or k141_601_38 or k141_761_132

10. Phosphoribosylformylglycinamidine synthase, EC 6.3.5.3
   ATP + N2-Formyl-N1-(5-phospho-D-ribosyl)glycinamide + L-Glutamine + H2O => ADP + 2-(Formamido)-N1-(5-phospho-D-ribosyl)acetamidine + L-Glutamate + 2 H+ + Phosphate  (cytosol)
   Genes: k141_370_177 or k141_439_17 or k141_439_18 or (k141_439_17 and k141_439_18) or (k141_439_17 and k141_439_18 and k141_439_19)

11. Phosphoribosylaminoimidazole synthase, EC 6.3.3.1
   ATP + 2-(Formamido)-N1-(5-phospho-D-ribosyl)acetamidine => ADP + 5-amino-1-(5-phospho-D-ribosyl)imidazole + H+ + Phosphate  (cytosol)
   Genes: k141_439_15 or k141_761_132

12. Phosphoribosylaminoimidazole carboxylase, EC 6.3.4.18
   5-amino-1-(5-phospho-D-ribosyl)imidazole + ATP + Bicarbonate => 5-phosphoribosyl-5-carboxyaminoimidazole + ADP + H+ + Phosphate  (cytosol)
   Genes: k141_243_5 or k141_439_21

13. Phosphoribosylaminoimidazolecarboxamide formyltransferase, EC 2.1.2.3
   10-Formyltetrahydrofolate + 5-Amino-1-(5-Phospho-D-ribosyl)imidazole-4-carboxamide <=> 5-Formamido-1-(5-phospho-D-ribosyl)imidazole-4-carboxamide + 5,6,7,8-Tetrahydrofolate  (cytosol)
   Genes: k141_439_13 or k141_852_166

14. IMP cyclohydrolase, EC 2.1.2.3, 3.5.4.10
   H2O + IMP <=> 5-Formamido-1-(5-phospho-D-ribosyl)imidazole-4-carboxamide  (cytosol)
   Genes: k141_439_13 or k141_852_166

15. GAR transformylase-T, EC 2.1.2.-
   ATP + Formate + N1-(5-Phospho-D-ribosyl)glycinamide => ADP + N2-Formyl-N1-(5-phospho-D-ribosyl)glycinamide + H+ + Phosphate  (cytosol)
   Genes: k141_439_14 or k141_601_38

16. Dihydroorotic acid (menaquinone-8)
   (S)-Dihydroorotate + Menaquinone 8 => Menaquinol 8 + Orotate  (cytosol)
   Genes: k141_101_34 or k141_432_376 or (k141_432_317 and k141_432_318)

17. Dihydoorotic acid dehydrogenase  irreversible, EC 1.3.99.11
   (S)-Dihydroorotate + O2 => Hydrogen peroxide + Orotate  (cytosol)
   Genes: k141_432_317 or k141_509_39

18. Orotidine-5'-phosphate decarboxylase, EC 4.1.1.23
   H+ + Orotidine 5'-phosphate => CO2 + UMP  (cytosol)
   Genes: k141_101_35 or k141_101_36 or k141_478_41

19. Phosphoribosylaminoimidazolesuccinocarboxamide synthase, EC 6.3.2.6
   5-amino-1-(5-phospho-D-ribosyl)imidazole-4-carboxylate + L-Aspartate + ATP => (S)-2-[5-Amino-1-(5-phospho-D-ribosyl)imidazole-4-carboxamido]succinate + ADP + H+ + Phosphate  (cytosol)
   Genes: k141_439_20 or k141_852_64

20. Adenylosuccinate lyase, EC 4.3.2.2
   (S)-2-[5-Amino-1-(5-phospho-D-ribosyl)imidazole-4-carboxamido]succinate <=> 5-Amino-1-(5-Phospho-D-ribosyl)imidazole-4-carboxamide + Fumarate  (cytosol)
   Genes: k141_439_7 or k141_446_97

21. Adenylsuccinate lyase, EC 4.3.2.2
   N6-(1,2-Dicarboxyethyl)-AMP <=> AMP + Fumarate  (cytosol)
   Genes: k141_439_7 or k141_446_97

22. Fumarate dependent DHORD, EC 1.3.98.1
   (S)-Dihydroorotate + Fumarate => Orotate + Succinate  (cytosol)
   Genes: k141_101_34 or k141_432_317 or k141_509_39 or k141_824_4

23. YUMP synthetase
   Alpha-D-Ribose 5-phosphate + Uracil <=> H2O + Pseudouridine 5 phosphate  (cytosol)
   Genes: k141_478_348 or k141_534_15 or k141_672_9 or (k141_446_98 and k141_534_38 and k141_74_18)

24. Adenylosuccinate synthase, EC 6.3.4.4
   L-Aspartate + GTP + IMP => N6-(1,2-Dicarboxyethyl)-AMP + GDP + 2 H+ + Phosphate  (cytosol)
   Genes: k141_373_55 or k141_446_153

25. Guanylate kinase  GMPdATP, EC 2.7.4.8
   DATP + GMP <=> DADP + GDP  (cytosol)
   Genes: k141_39_3

26. GMP reductase, EC 1.7.1.7
   GMP + 2 H+ + Nicotinamide adenine dinucleotide phosphate - reduced => IMP + Nicotinamide adenine dinucleotide phosphate + Ammonium  (cytosol)
   Genes: k141_439_30

27. IMP dehydrogenase, EC 1.1.1.205
   H2O + IMP + Nicotinamide adenine dinucleotide => H+ + Nicotinamide adenine dinucleotide - reduced + Xanthosine 5'-phosphate  (cytosol)
   Genes: k141_192_32 or k141_439_29 or k141_439_30 or k141_478_334

28. GMP synthase, EC 6.3.5.2
   ATP + Ammonium + Xanthosine 5'-phosphate => AMP + GMP + 2 H+ + Diphosphate  (cytosol)
   Genes: k141_170_35 or k141_170_36 or k141_394_42 or k141_439_28 or k141_689_13

29. GMP synthase, EC 6.3.5.2
   ATP + L-Glutamine + H2O + Xanthosine 5'-phosphate => AMP + L-Glutamate + GMP + 2 H+ + Diphosphate  (cytosol)
   Genes: k141_170_35 or k141_170_36 or k141_394_42 or k141_439_28 or k141_689_13

Genes: k141_439_7, k141_446_97, k141_373_55, k141_446_153, k141_439_13, k141_852_166, k141_243_5, k141_439_21, k141_439_22, k141_101_30, k141_101_33, k141_190_39, k141_432_84, k141_648_114, k141_432_83, k141_686_13, k141_824_29, k141_101_34, k141_432_376, k141_432_318, k141_432_317, k141_509_39, k141_824_4, k141_101_31, k141_439_14, k141_601_38, k141_761_132, k141_39_3, k141_439_16, k141_439_30, k141_170_35, k141_170_36, k141_394_42, k141_439_28, k141_689_13, k141_192_32, k141_439_29, k141_478_334, k141_101_35, k141_101_36, k141_478_41, k141_446_70, k141_439_11, k141_439_15, k141_439_20, k141_852_64, k141_370_177, k141_439_17, k141_439_18, k141_439_19, k141_478_348, k141_534_15, k141_672_9, k141_446_98, k141_534_38, k141_74_18